One subsystem of gapfilled_cpd02229_c0 (C-CoMP-STC/GEM-mit1002), a genome-scale metabolic model of an organism or community that the file does not name: 5 reactions and 3 genes.
The model file names no subsystems; reactions are grouped by the subsystem or pathway that their identifiers have in BiGG, VMH, KEGG or MetaCyc, so a group may be only a fragment of its pathway.

1. sn-Glycero-3-phosphocholine glycerophosphohydrolase, EC 3.1.4.2, 3.1.4.46
   H2O + Glycerophosphocholine → H+ + Glycerol-3-phosphate + Choline  (cytosol)
   Genes: 478

2. sn-Glycerol-3-phosphate:NADP+ 2-oxidoreductase, EC 1.1.1.94
   NADP + Glycerol-3-phosphate ⇌ NADPH + H+ + Glycerone-phosphate  (cytosol)
   Genes: 471

3. sn-Glycerol-3-phosphate:NAD+ 2-oxidoreductase, EC 1.1.1.8, 1.1.1.94
   NAD + Glycerol-3-phosphate ⇌ NADH + H+ + Glycerone-phosphate  (cytosol)
   Genes: 471

4. sn-Glycerol-3-phosphate:(acceptor) 2-oxidoreductase, EC 1.1.5.3, 1.1.99.5
   FAD + H+ + Glycerol-3-phosphate ⇌ Glycerone-phosphate + FADH2  (cytosol)
   Genes: 193

5. sn-Glycero-3-phosphoethanolamine glycerophosphohydrolase, EC 3.1.4.2, 3.1.4.46
   H2O + Glycerophosphoethanolamine → H+ + Glycerol-3-phosphate + Aminoethanol  (cytosol)
   Genes: 478

Genes: 471, 478, 193

Subsystem: Glycerophospholipid metabolism